AGORA2 Ruminococcaceae nov ERR2221393: Biotin metabolism
Organism: Ruminococcaceae nov ERR2221393
5 reactions and 6 genes.

1. adenosylmethionine-8-amino-7-oxononanoate transaminase (AMAOTr), EC 2.6.1.62
   8-Amino-7-oxononanoate + S-Adenosyl-L-methionine <=> S-Adenosyl-4-methylthio-2-oxobutanoate + 7,8-Diaminononanoate  (cytosol)
   Genes: ERR2221393.contigs.RAST.CDS.180

2. dethiobiotin synthase (DBTS), EC 6.3.3.3
   ATP + Carbon dioxide + 7,8-Diaminononanoate => ADP + Dethiobiotin + 3 proton + hydrogenphosphate  (cytosol)
   Genes: ERR2221393.contigs.RAST.CDS.181

3. Biotin synthase (BTS4), EC 2.8.1.6
   S-Adenosyl-L-methionine + Dethiobiotin + Sulfur => Biotin + 5-Deoxyadenosine + proton + L-methionine  (cytosol)
   Genes: ERR2221393.contigs.RAST.CDS.182

4. biotin-[acetyl-CoA-carboxylase] ligase, irreversible (BACCLi), EC 6.2.1.11, 6.3.4.9, 6.3.4.10, 6.3.4.11, 6.3.4.15
   Biotinyl-5-AMP + Diphosphate => ATP + Biotin + proton  (cytosol)
   Genes: ERR2221393.contigs.RAST.CDS.386

5. biotin-carboxyl-carrier-protein:carbon-dioxide ligase (ADP-forming) (BTNCLi)
   Holocarboxylase (biotin covalent bound to Lys residue of apoC) + ATP + Bicarbonate => ADP + Carboxybiotin-carboxyl-carrier protein + proton + hydrogenphosphate  (cytosol)
   Genes: ERR2221393.contigs.RAST.CDS.368 and ERR2221393.contigs.RAST.CDS.386 and ERR2221393.contigs.RAST.CDS.386 and ERR2221393.contigs.RAST.CDS.366